A KEGG organism pathway
Organism: Sphingobium cloacae (Prokaryotes > Bacteria > Alphaproteobacteria > Sphingobium)
Derived from the reference map by orthology, which does not show that the pathway is active here.
Only part of this genome's gene assignments is listed here. (part 1 of 2)

Reaction sequence 1
1. UMP <=> UDP. ATP + UMP <=> ADP + UDP (R00158, EC 2.7.4.22). Catalysed by uridylate kinase: SCLO_1027850.
2. UDP <=> UTP. ATP + UDP <=> ADP + UTP (R00156, EC 2.7.4.6). Catalysed by nucleoside-diphosphate kinase: SCLO_1018050.
3. UTP => CTP. ATP + UTP + Ammonia <=> ADP + Orthophosphate + CTP (R00571, EC 6.3.4.2). Catalysed by CTP synthase: SCLO_1028340. Alternatively: ATP + UTP + L-Glutamine + H2O <=> ADP + Orthophosphate + CTP + L-Glutamate (R00573, EC 6.3.4.2). Catalysed by CTP synthase: SCLO_1028340.
4. CTP <=> CDP. ATP + CDP <=> ADP + CTP (R00570, EC 2.7.4.6). Catalysed by nucleoside-diphosphate kinase: SCLO_1018050.

Reaction sequence 2
1. L-Aspartate => Iminoaspartate. L-Aspartate + Oxygen <=> Iminoaspartate + Hydrogen peroxide (R00481, EC 1.4.3.16). Catalysed by L-aspartate oxidase: SCLO_1018410.
2. Iminoaspartate => Quinolinate. Quinolinate + 2 H2O + Orthophosphate <=> Iminoaspartate + Glycerone phosphate (R04292, EC 2.5.1.72). Catalysed by quinolinate synthase: SCLO_1014710.
3. Quinolinate => Nicotinate D-ribonucleotide. Nicotinate D-ribonucleotide + Diphosphate + CO2 <=> Quinolinate + 5-Phospho-alpha-D-ribose 1-diphosphate (R03348, EC 2.4.2.19). Catalysed by nicotinate-nucleotide pyrophosphorylase (carboxylating): SCLO_1014680.
4. Nicotinate D-ribonucleotide => Deamino-NAD+. ATP + Nicotinate D-ribonucleotide <=> Diphosphate + Deamino-NAD+ (R03005, EC 2.7.7.18). Catalysed by nicotinate-nucleotide adenylyltransferase: SCLO_1030630.
5. Deamino-NAD+ => NAD+. ATP + Deamino-NAD+ + Ammonia <=> AMP + Diphosphate + NAD+ (R00189, EC 6.3.1.5). Catalysed by NAD+ synthase: SCLO_1021010.

Reaction sequence 3
1. Pantothenate => D-4'-Phosphopantothenate. ATP + Pantothenate <=> ADP + D-4'-Phosphopantothenate (R03018, EC 2.7.1.33). Catalysed by type III pantothenate kinase: SCLO_1011490.
2. D-4'-Phosphopantothenate => (R)-4'-Phosphopantothenoyl-L-cysteine. CTP + D-4'-Phosphopantothenate + L-Cysteine <=> CMP + Diphosphate + (R)-4'-Phosphopantothenoyl-L-cysteine (R04231, EC 6.3.2.5). Catalysed by phosphopantothenoylcysteine decarboxylase / phosphopantothenate---cysteine ligase: SCLO_1032900.
3. (R)-4'-Phosphopantothenoyl-L-cysteine => Pantetheine 4'-phosphate. (R)-4'-Phosphopantothenoyl-L-cysteine <=> Pantetheine 4'-phosphate + CO2 (R03269, EC 4.1.1.36). Catalysed by phosphopantothenoylcysteine decarboxylase / phosphopantothenate---cysteine ligase: SCLO_1032900.
4. Pantetheine 4'-phosphate => Dephospho-CoA. ATP + Pantetheine 4'-phosphate <=> Diphosphate + Dephospho-CoA (R03035, EC 2.7.7.3). Catalysed by pantetheine-phosphate adenylyltransferase: SCLO_1011970.
5. Dephospho-CoA => CoA. ATP + Dephospho-CoA <=> ADP + CoA (R00130, EC 2.7.1.24). Catalysed by dephospho-CoA kinase: SCLO_1022040.

Reaction sequence 4
1. Pimeloyl-[acyl-carrier protein] => 8-Amino-7-oxononanoate. Pimeloyl-[acyl-carrier protein] + L-Alanine <=> 8-Amino-7-oxononanoate + Acyl-carrier protein + CO2 (R10124, EC 2.3.1.47). Catalysed by 8-amino-7-oxononanoate synthase: SCLO_1020750.
2. New starting compound: Pimeloyl-CoA => 8-Amino-7-oxononanoate. Pimeloyl-CoA + L-Alanine <=> 8-Amino-7-oxononanoate + CoA + CO2 (R03210, EC 2.3.1.47). Catalysed by 8-amino-7-oxononanoate synthase: SCLO_1020750.
3. 8-Amino-7-oxononanoate => 7,8-Diaminononanoate. S-Adenosyl-L-methionine + 8-Amino-7-oxononanoate <=> S-Adenosyl-4-methylthio-2-oxobutanoate + 7,8-Diaminononanoate (R03231, EC 2.6.1.62). Catalysed by adenosylmethionine---8-amino-7-oxononanoate aminotransferase: SCLO_1020720.
4. 7,8-Diaminononanoate => Dethiobiotin. ATP + 7,8-Diaminononanoate + CO2 <=> ADP + Orthophosphate + Dethiobiotin (R03182, EC 6.3.3.3). Catalysed by dethiobiotin synthetase: SCLO_1020740.
5. Dethiobiotin => Biotin. Dethiobiotin + Sulfur donor + 2 S-Adenosyl-L-methionine + 2 e- + 2 H+ <=> Biotin + 2 L-Methionine + 2 5'-Deoxyadenosine (R01078, EC 2.8.1.6). Catalysed by biotin synthase: SCLO_1009170.

Reaction sequence 5
1. GTP => (8S)-3',8-Cyclo-7,8-dihydroguanosine 5'-triphosphate. GTP + S-Adenosyl-L-methionine + Reduced acceptor <=> (8S)-3',8-Cyclo-7,8-dihydroguanosine 5'-triphosphate + 5'-Deoxyadenosine + L-Methionine + Acceptor (R09394, EC 4.1.99.22). Catalysed by GTP 3',8-cyclase: SCLO_1011850.
2. (8S)-3',8-Cyclo-7,8-dihydroguanosine 5'-triphosphate => Precursor Z. (8S)-3',8-Cyclo-7,8-dihydroguanosine 5'-triphosphate + H2O <=> Precursor Z + Diphosphate (R11372, EC 4.6.1.17). Catalysed by cyclic pyranopterin monophosphate synthase: SCLO_1011370.
3. Precursor Z => Molybdopterin. Precursor Z + 2 Thiocarboxy-[sulfur-carrier protein] <=> Molybdopterin + 2 Sulfur-carrier protein (R09395, EC 2.8.1.12). Catalysed by molybdopterin synthase catalytic subunit: SCLO_1008480.
4. Molybdopterin => Adenylated molybdopterin. ATP + Molybdopterin <=> Diphosphate + Adenylated molybdopterin (R09726, EC 2.7.7.75). Catalysed by molybdopterin adenylyltransferase: SCLO_1009540.
5. Adenylated molybdopterin => Molybdoenzyme molybdenum cofactor. Adenylated molybdopterin + Molybdate <=> Molybdoenzyme molybdenum cofactor + AMP + H2O (R09735, EC 2.10.1.1). Catalysed by molybdopterin molybdotransferase: SCLO_1011380.

Reaction sequence 6
1. IMP => N6-(1,2-Dicarboxyethyl)-AMP. GTP + IMP + L-Aspartate <=> GDP + Orthophosphate + N6-(1,2-Dicarboxyethyl)-AMP (R01135, EC 6.3.4.4). Catalysed by adenylosuccinate synthase: SCLO_1023820.
2. N6-(1,2-Dicarboxyethyl)-AMP => AMP. N6-(1,2-Dicarboxyethyl)-AMP <=> Fumarate + AMP (R01083, EC 4.3.2.2). Catalysed by adenylosuccinate lyase: SCLO_1013140.
3. AMP => ADP. ATP + AMP <=> 2 ADP (R00127, EC 2.7.4.3). Catalysed by adenylate kinase: SCLO_1018640.
4. ADP => ATP. ATP + NDP <=> ADP + Nucleoside triphosphate (R00331, EC 2.7.4.6). Catalysed by nucleoside-diphosphate kinase: SCLO_1018050.

Reaction sequence 7
1. Octanoyl-[acp] => [Lipoyl-carrier protein E2]-N6-octanoyl-L-lysine. Octanoyl-[acp] + Lipoyl-carrier protein E2 <=> [Lipoyl-carrier protein E2]-N6-octanoyl-L-lysine + Acyl-carrier protein (R12427, EC 2.3.1.181). Catalysed by lipoyl(octanoyl) transferase: SCLO_1015960.
2. [Lipoyl-carrier protein E2]-N6-octanoyl-L-lysine => Enzyme N6-(dihydrolipoyl)lysine. [Lipoyl-carrier protein E2]-N6-octanoyl-L-lysine + [Fe-S] cluster scaffold protein carrying a [4Fe-4S]2+ cluster + 2 S-Adenosyl-L-methionine + 2 Reduced [2Fe-2S] ferredoxin + 8 H+ <=> Enzyme N6-(dihydrolipoyl)lysine + [Fe-S] cluster scaffold protein + 2 Hydrogen sulfide + 4 Fe2+ + 2 L-Methionine + 2 5'-Deoxyadenosine + 2 Oxidized [2Fe-2S] ferredoxin (R12423, EC 2.8.1.8). Catalysed by lipoyl synthase: SCLO_1006600.
3. From the substrate of step 1: Octanoyl-[acp] => [Glycine cleavage system H]-N6-octanoyl-L-lysine. Octanoyl-[acp] + Glycine cleavage system H <=> [Glycine cleavage system H]-N6-octanoyl-L-lysine + Acyl-carrier protein (R12428, EC 2.3.1.181). Catalysed by lipoyl(octanoyl) transferase: SCLO_1015960.
4. [Glycine cleavage system H]-N6-octanoyl-L-lysine => Dihydrolipoylprotein. [Glycine cleavage system H]-N6-octanoyl-L-lysine + [Fe-S] cluster scaffold protein carrying a [4Fe-4S]2+ cluster + 2 S-Adenosyl-L-methionine + 2 Reduced [2Fe-2S] ferredoxin + 8 H+ <=> Dihydrolipoylprotein + [Fe-S] cluster scaffold protein + 2 Hydrogen sulfide + 4 Fe2+ + 2 L-Methionine + 2 5'-Deoxyadenosine + 2 Oxidized [2Fe-2S] ferredoxin (R12424, EC 2.8.1.8). Catalysed by lipoyl synthase: SCLO_1006600.

Reaction sequence 8
1. L-Glutamate => gamma-L-Glutamyl-L-cysteine. ATP + L-Glutamate + L-Cysteine <=> ADP + Orthophosphate + gamma-L-Glutamyl-L-cysteine (R00894, EC 6.3.2.2). Catalysed by glutamate---cysteine ligase: SCLO_1026640.
2. gamma-L-Glutamyl-L-cysteine => Glutathione. ATP + gamma-L-Glutamyl-L-cysteine + Glycine <=> ADP + Orthophosphate + Glutathione (R00497, EC 6.3.2.3). Catalysed by glutathione synthase: SCLO_1014770.

Reaction sequence 9 (genes listed for only part of it)
1. L-Glutamate => L-Glutamyl-tRNA(Glu). tRNA(Glu) + L-Glutamate + ATP <=> L-Glutamyl-tRNA(Glu) + Diphosphate + AMP (R05578, EC 6.1.1.17). Catalysed by glutamyl-tRNA synthetase: SCLO_1011410, SCLO_1021020.
2. L-Glutamyl-tRNA(Glu) => (S)-4-Amino-5-oxopentanoate. Reaction R04109.
3. (S)-4-Amino-5-oxopentanoate => 5-Aminolevulinate. Reaction R02272.
4. 5-Aminolevulinate => Porphobilinogen. 2 5-Aminolevulinate <=> Porphobilinogen + 2 H2O (R00036, EC 4.2.1.24). Catalysed by porphobilinogen synthase: SCLO_1013370.
5. Porphobilinogen => Hydroxymethylbilane. 4 Porphobilinogen + H2O <=> Hydroxymethylbilane + 4 Ammonia (R00084, EC 2.5.1.61). Catalysed by hydroxymethylbilane synthase: SCLO_1021060.
6. Hydroxymethylbilane => Uroporphyrinogen III. Hydroxymethylbilane <=> Uroporphyrinogen III + H2O (R03165, EC 4.2.1.75). Catalysed by uroporphyrinogen-III synthase: SCLO_1002220, SCLO_1021050.
7. Uroporphyrinogen III => Coproporphyrinogen III. Uroporphyrinogen III <=> Coproporphyrinogen III + 4 CO2 (R03197, EC 4.1.1.37). Catalysed by uroporphyrinogen decarboxylase: SCLO_1022080.
8. Coproporphyrinogen III => Protoporphyrinogen IX. Coproporphyrinogen III + Oxygen <=> Protoporphyrinogen IX + 2 CO2 + 2 H2O (R03220, EC 1.3.3.3). Catalysed by coproporphyrinogen III oxidase: SCLO_1015930. Alternatively: Coproporphyrinogen III + 2 S-Adenosyl-L-methionine <=> Protoporphyrinogen IX + 2 CO2 + 2 L-Methionine + 2 5'-Deoxyadenosine (R06895, EC 1.3.98.3). Catalysed by oxygen-independent coproporphyrinogen III oxidase: SCLO_1005540.
9. Protoporphyrinogen IX => Protoporphyrin. Protoporphyrinogen IX + 3 Acceptor <=> Protoporphyrin + 3 Reduced acceptor (R12605, EC 1.3.99.-). Catalysed by protoporphyrinogen IX oxidase: SCLO_1022090.
10. Protoporphyrin => Heme. Protoporphyrin + Fe2+ <=> Heme + 2 H+ (R00310, EC 4.98.1.1). Catalysed by protoporphyrin/coproporphyrin ferrochelatase: SCLO_1031430.

Reaction sequence 10 (genes listed for only part of it)
1. Cob(II)yrinate a,c diamide => Adenosyl cobyrinate a,c diamide. 2 ATP + 2 Cob(II)yrinate a,c diamide + [Reduced NADPH---hemoprotein reductase] <=> 2 Triphosphate + 2 Adenosyl cobyrinate a,c diamide + [Oxidized NADPH---hemoprotein reductase] (R12184, EC 2.5.1.17). Catalysed by cob(I)alamin adenosyltransferase: SCLO_1032650; cob(I)alamin adenosyltransferase: SCLO_1025330.
2. Adenosyl cobyrinate a,c diamide => Adenosyl cobyrinate hexaamide. Adenosyl cobyrinate a,c diamide + 4 L-Glutamine + 4 ATP + 4 H2O <=> Adenosyl cobyrinate hexaamide + 4 L-Glutamate + 4 Orthophosphate + 4 ADP (R05225, EC 6.3.5.10). Catalysed by adenosylcobyric acid synthase: SCLO_1009770.
3. Adenosyl cobyrinate hexaamide => Adenosyl cobinamide. ATP + Adenosyl cobyrinate hexaamide + (R)-1-Aminopropan-2-ol <=> ADP + Orthophosphate + Adenosyl cobinamide (R07302, EC 6.3.1.10). Catalysed by cobalamin biosynthesis protein CobC: SCLO_1009090; adenosylcobinamide-phosphate synthase: SCLO_1009080.
4. Adenosyl cobinamide => Adenosyl cobinamide phosphate. Adenosyl cobinamide + ATP <=> Adenosyl cobinamide phosphate + ADP (R05221, EC 2.7.1.156). Catalysed by adenosylcobinamide kinase / adenosylcobinamide-phosphate guanylyltransferase: SCLO_1015820. Alternatively: Adenosyl cobinamide + GTP <=> Adenosyl cobinamide phosphate + GDP (R06558, EC 2.7.1.156). Catalysed by adenosylcobinamide kinase / adenosylcobinamide-phosphate guanylyltransferase: SCLO_1015820.
  Alternative to steps 3-4: Adenosyl cobyrinate hexaamide => Adenosyl cobinamide phosphate. Adenosyl cobyrinate hexaamide + D-1-Aminopropan-2-ol O-phosphate + ATP <=> Adenosyl cobinamide phosphate + ADP + Orthophosphate (R06529, EC 6.3.1.10). Catalysed by cobalamin biosynthesis protein CobC: SCLO_1009090; adenosylcobinamide-phosphate synthase: SCLO_1009080.
5. Adenosyl cobinamide phosphate => Adenosine-GDP-cobinamide. Adenosyl cobinamide phosphate + GTP <=> Adenosine-GDP-cobinamide + Diphosphate (R05222, EC 2.7.7.62). Catalysed by adenosylcobinamide kinase / adenosylcobinamide-phosphate guanylyltransferase: SCLO_1015820.
6. New starting compound: Dimethylbenzimidazole => N1-(5-Phospho-alpha-D-ribosyl)-5,6-dimethylbenzimidazole. Nicotinate D-ribonucleotide + Dimethylbenzimidazole <=> Nicotinate + N1-(5-Phospho-alpha-D-ribosyl)-5,6-dimethylbenzimidazole + H+ (R04148, EC 2.4.2.21). Catalysed by nicotinate-nucleotide--dimethylbenzimidazole phosphoribosyltransferase: SCLO_1015810.
7. N1-(5-Phospho-alpha-D-ribosyl)-5,6-dimethylbenzimidazole => alpha-Ribazole. Reaction R04594.
8. Adenosine-GDP-cobinamide + alpha-Ribazole => Cobamide coenzyme. Cobamide coenzyme + GMP <=> Adenosine-GDP-cobinamide + alpha-Ribazole (R05223, EC 2.7.8.26). Catalysed by adenosylcobinamide-GDP ribazoletransferase: SCLO_1009100.

Reaction sequence 11 (genes listed for only part of it)
1. Malonyl-[acyl-carrier protein] => Malonyl-[acp] methyl ester. S-Adenosyl-L-methionine + Malonyl-[acyl-carrier protein] <=> S-Adenosyl-L-homocysteine + Malonyl-[acp] methyl ester (R09543, EC 2.1.1.197). Catalysed by malonyl-CoA O-methyltransferase: SCLO_1031100.
2. Malonyl-[acp] methyl ester => 3-Ketoglutaryl-[acp] methyl ester. Malonyl-[acp] methyl ester + Malonyl-[acyl-carrier protein] <=> 3-Ketoglutaryl-[acp] methyl ester + CO2 + Acyl-carrier protein (R10115, EC 2.3.1.179). Catalysed by 3-oxoacyl-[acyl-carrier-protein] synthase II: SCLO_1012320.
3. 3-Ketoglutaryl-[acp] methyl ester => 3-Hydroxyglutaryl-[acp] methyl ester. 3-Ketoglutaryl-[acp] methyl ester + NADPH + H+ <=> 3-Hydroxyglutaryl-[acp] methyl ester + NADP+ (R10116, EC 1.1.1.100). Catalysed by 3-oxoacyl-[acyl-carrier protein] reductase: SCLO_1006340, SCLO_1012340.
4. 3-Hydroxyglutaryl-[acp] methyl ester => Enoylglutaryl-[acp] methyl ester. 3-Hydroxyglutaryl-[acp] methyl ester <=> Enoylglutaryl-[acp] methyl ester + H2O (R10117, EC 4.2.1.59). Catalysed by 3-hydroxyacyl-[acyl-carrier-protein] dehydratase: SCLO_1027930.
5. Enoylglutaryl-[acp] methyl ester => Glutaryl-[acp] methyl ester. Enoylglutaryl-[acp] methyl ester + NADPH + H+ <=> Glutaryl-[acp] methyl ester + NADP+ (R10118, EC 1.3.1.10). Catalysed by enoyl-[acyl-carrier protein] reductase I: SCLO_1001430, SCLO_1002110, SCLO_1029940, SCLO_2001280.
6. Glutaryl-[acp] methyl ester => 3-Ketopimeloyl-[acp] methyl ester. Glutaryl-[acp] methyl ester + Malonyl-[acyl-carrier protein] <=> 3-Ketopimeloyl-[acp] methyl ester + CO2 + Acyl-carrier protein (R10119, EC 2.3.1.179). Catalysed by 3-oxoacyl-[acyl-carrier-protein] synthase II: SCLO_1012320.
7. 3-Ketopimeloyl-[acp] methyl ester => 3-Hydroxypimeloyl-[acp] methyl ester. 3-Ketopimeloyl-[acp] methyl ester + NADPH + H+ <=> 3-Hydroxypimeloyl-[acp] methyl ester + NADP+ (R10120, EC 1.1.1.100). Catalysed by 3-oxoacyl-[acyl-carrier protein] reductase: SCLO_1006340, SCLO_1012340.
8. 3-Hydroxypimeloyl-[acp] methyl ester => Enoylpimeloyl-[acp] methyl ester. 3-Hydroxypimeloyl-[acp] methyl ester <=> Enoylpimeloyl-[acp] methyl ester + H2O (R10121, EC 4.2.1.59). Catalysed by 3-hydroxyacyl-[acyl-carrier-protein] dehydratase: SCLO_1027930.
9. Enoylpimeloyl-[acp] methyl ester => Pimeloyl-[acyl-carrier protein] methyl ester. Enoylpimeloyl-[acp] methyl ester + NADPH + H+ <=> Pimeloyl-[acyl-carrier protein] methyl ester + NADP+ (R10122, EC 1.3.1.10). Catalysed by enoyl-[acyl-carrier protein] reductase I: SCLO_1001430, SCLO_1002110, SCLO_1029940, SCLO_2001280.
10. Pimeloyl-[acyl-carrier protein] methyl ester => Pimeloyl-[acyl-carrier protein]. Reaction R09725.

Reaction sequence 12 (genes listed for only part of it)
1. GTP => 2,5-Diamino-6-(5-phospho-D-ribosylamino)pyrimidin-4(3H)-one. GTP + 4 H2O <=> Formate + 2,5-Diamino-6-(5-phospho-D-ribosylamino)pyrimidin-4(3H)-one + 2 Orthophosphate (R00425, EC 3.5.4.25). Catalysed by GTP cyclohydrolase II: SCLO_1022200; 3,4-dihydroxy 2-butanone 4-phosphate synthase / GTP cyclohydrolase II: SCLO_1021290.
2. 2,5-Diamino-6-(5-phospho-D-ribosylamino)pyrimidin-4(3H)-one => 5-Amino-6-(5'-phosphoribosylamino)uracil. 2,5-Diamino-6-(5-phospho-D-ribosylamino)pyrimidin-4(3H)-one + H2O <=> 5-Amino-6-(5'-phosphoribosylamino)uracil + Ammonia (R03459, EC 3.5.4.26). Catalysed by diaminohydroxyphosphoribosylaminopyrimidine deaminase / 5-amino-6-(5-phosphoribosylamino)uracil reductase: SCLO_1020890.
3. 5-Amino-6-(5'-phosphoribosylamino)uracil => 5-Amino-6-(5'-phospho-D-ribitylamino)uracil. 5-Amino-6-(5'-phospho-D-ribitylamino)uracil + NADP+ <=> 5-Amino-6-(5'-phosphoribosylamino)uracil + NADPH + H+ (R03458, EC 1.1.1.193). Catalysed by diaminohydroxyphosphoribosylaminopyrimidine deaminase / 5-amino-6-(5-phosphoribosylamino)uracil reductase: SCLO_1020890.
4. 5-Amino-6-(5'-phospho-D-ribitylamino)uracil => 5-Amino-6-(1-D-ribitylamino)uracil. Reaction R07280.
5. New starting compound: D-Ribulose 5-phosphate => L-3,4-Dihydroxybutan-2-one 4-phosphate. D-Ribulose 5-phosphate <=> L-3,4-Dihydroxybutan-2-one 4-phosphate + Formate (R07281, EC 4.1.99.12). Catalysed by 3,4-dihydroxy 2-butanone 4-phosphate synthase / GTP cyclohydrolase II: SCLO_1021290.
6. 5-Amino-6-(1-D-ribitylamino)uracil + L-3,4-Dihydroxybutan-2-one 4-phosphate => 6,7-Dimethyl-8-(D-ribityl)lumazine. 5-Amino-6-(1-D-ribitylamino)uracil + L-3,4-Dihydroxybutan-2-one 4-phosphate <=> 6,7-Dimethyl-8-(D-ribityl)lumazine + 2 H2O + Orthophosphate (R04457, EC 2.5.1.78). Catalysed by 6,7-dimethyl-8-ribityllumazine synthase: SCLO_1021280.
7. 6,7-Dimethyl-8-(D-ribityl)lumazine => Riboflavin. 2 6,7-Dimethyl-8-(D-ribityl)lumazine <=> Riboflavin + 5-Amino-6-(1-D-ribitylamino)uracil (R00066, EC 2.5.1.9). Catalysed by riboflavin synthase: SCLO_1021300.
8. Riboflavin => FMN. ATP + Riboflavin <=> ADP + FMN (R00549, EC 2.7.1.26). Catalysed by riboflavin kinase / FMN adenylyltransferase: SCLO_1008640.
9. FMN => FAD. ATP + FMN <=> Diphosphate + FAD (R00161, EC 2.7.7.2). Catalysed by riboflavin kinase / FMN adenylyltransferase: SCLO_1008640.

Reaction sequence 13
1. L-Glutamine => Carbamoyl phosphate. 2 ATP + L-Glutamine + HCO3- + H2O <=> 2 ADP + Orthophosphate + L-Glutamate + Carbamoyl phosphate (R00575, EC 6.3.5.5). Catalysed by carbamoyl-phosphate synthase large subunit: SCLO_1011200; carbamoyl-phosphate synthase small subunit: SCLO_1011220.
2. Carbamoyl phosphate => N-Carbamoyl-L-aspartate. Carbamoyl phosphate + L-Aspartate <=> Orthophosphate + N-Carbamoyl-L-aspartate (R01397, EC 2.1.3.2). Catalysed by aspartate carbamoyltransferase catalytic subunit: SCLO_1029760.
3. N-Carbamoyl-L-aspartate => (S)-Dihydroorotate. (S)-Dihydroorotate + H2O <=> N-Carbamoyl-L-aspartate (R01993, EC 3.5.2.3). Catalysed by dihydroorotase: SCLO_1020270, SCLO_1029750.
4. (S)-Dihydroorotate => Orotate. (S)-Dihydroorotate + Quinone <=> Orotate + Hydroquinone (R01868, EC 1.3.5.2). Catalysed by dihydroorotate dehydrogenase: SCLO_1019770.
5. Orotate + 5-Phospho-alpha-D-ribose 1-diphosphate => Orotidine 5'-phosphate. Orotidine 5'-phosphate + Diphosphate <=> Orotate + 5-Phospho-alpha-D-ribose 1-diphosphate (R01870, EC 2.4.2.10). Catalysed by orotate phosphoribosyltransferase: SCLO_1020380.
6. Orotidine 5'-phosphate => UMP. Orotidine 5'-phosphate <=> UMP + CO2 (R00965, EC 4.1.1.23). Catalysed by orotidine-5'-phosphate decarboxylase: SCLO_1013170.

Reaction sequence 14 (genes listed for only part of it)
1. Chorismate <=> 4-Hydroxybenzoate. Reaction R01302.
2. 4-Hydroxybenzoate + all-trans-Polyprenyl diphosphate => 4-Hydroxy-3-polyprenylbenzoate. all-trans-Polyprenyl diphosphate + 4-Hydroxybenzoate <=> 4-Hydroxy-3-polyprenylbenzoate + Diphosphate (R05000, EC 2.5.1.39). Catalysed by 4-hydroxybenzoate polyprenyltransferase: SCLO_1026680.

The pathway described above: Biosynthesis of cofactors - Sphingobium cloacae
KEGG pathway sclo01240
Class: Pathway map
